Selenocompound metabolism in Acinetobacter gerneri DSM 14967 = CIP 107464 = MTCC 9824
Subsystem of 1120926.3 (emmamglass/ProbioticsAndWomensHealth), a genome-scale metabolic model of Acinetobacter gerneri DSM 14967 = CIP 107464 = MTCC 9824. It holds 7 reactions and 28 genes.
The model file names no subsystems; reactions are grouped by the subsystem or pathway that their identifiers have in BiGG, VMH, KEGG or MetaCyc, so a group may be only a fragment of its pathway.
Gene identifiers with a prefix, such as gar:AOZ07_09195, appear to be sequence matches in KEGG and can belong to other species.

reaction | equation | compartment | EC | gene rule | PMID
Hydrogen selenide:NADP+ oxidoreductase | Selenite + 3 NADPH + 4 H+ ⇌ Selenide + 3 H2O + 3 NADP | cytosol | 1.8.1.-, 1.8.1.9 | gar:AOZ07_09195 or agu:AS4_35150 or elm:ELI_0642 or tnr:Thena_0898 or emt:CPZ25_015905 or tsm:ASU32_13775 or git:C6V83_10585 or ipo:Ilyop_2474 or msal:DSM43276_02439 or ahl:AHTJS_13415 | -
Selenide,Water Dikinase | H2O + ATP + Selenide ⇌ Selenophosphate + Phosphate + AMP + H+ | cytosol | 2.7.9.3 | fmr:Fuma_01201 or metu:GNH96_04815 | -
methaneselenol:NADP+ oxidoreductase | Methylselenic acid + 2 NADPH + 3 H+ ⇌ Methaneselenol + 2 H2O + 2 NADP | cytosol | 1.8.1.9 | gar:AOZ07_09195 or agu:AS4_35150 or elm:ELI_0642 or tnr:Thena_0898 or emt:CPZ25_015905 or tsm:ASU32_13775 or git:C6V83_10585 or ipo:Ilyop_2474 or msal:DSM43276_02439 or ahl:AHTJS_13415 | -
Selenomethionine methanethiol-lyase (deaminating) | Selenomethionine + H2O ⇌ Methaneselenol + NH3 + 2-Oxobutyrate | cytosol | 4.4.1.1, 4.4.1.11 | cbi:CLJ_B0032 | -
ATP:selenate adenylyltransferase | Selenate + ATP ⇌ PPi + Adenylylselenate | cytosol | 2.7.7.4 | nja:NSJP_1464 or cfk:CFRA_10750 or atn:FM020_11255 or mno:Mnod_1799 or aug:URS_1945 or alus:STSP2_00020 or star:G3545_22785 or tpty:NCTC11468_00916 or aper:A0U91_02320 or mee:DA075_27050 | -
Selenocystathionine L-homocysteine-lyase (deaminating) | Selenocystathionine + H2O ⇌ Selenohomocysteine + NH3 + Pyruvate | cytosol | 4.4.1.8 | alw:FOB21_07570 | -
5-methyltetrahydropteroyltri-L-glutamate:L-selenohomocysteine Se-methyltransferase | 5-Methyltetrahydropteroyltri-L-glutamate + Selenohomocysteine ⇌ Tetrahydropteroyltri-L-glutamate + Selenomethionine | cytosol | 2.1.1.13, 2.1.1.14 | adv:DJ533_14810 or daa:AKL17_2636 or achi:CDG60_13305 or ala:BFG52_09185 | -

Genes: gar:AOZ07_09195, agu:AS4_35150, elm:ELI_0642, tnr:Thena_0898, emt:CPZ25_015905, tsm:ASU32_13775, git:C6V83_10585, ipo:Ilyop_2474, msal:DSM43276_02439, ahl:AHTJS_13415, nja:NSJP_1464, cfk:CFRA_10750, atn:FM020_11255, mno:Mnod_1799, aug:URS_1945, alus:STSP2_00020, star:G3545_22785, tpty:NCTC11468_00916, aper:A0U91_02320, mee:DA075_27050, alw:FOB21_07570, adv:DJ533_14810, daa:AKL17_2636, achi:CDG60_13305, ala:BFG52_09185, cbi:CLJ_B0032, fmr:Fuma_01201, metu:GNH96_04815